# Exopolysaccharide biosynthesis - Helicobacter pylori G27
KEGG pathway hpg00543
Organism: Helicobacter pylori G27 (Prokaryotes > Bacteria > Campylobacterota > Helicobacter)
Projected from a reference pathway through KEGG orthologs, so not all of it need apply to this organism.
Class: Metabolism > Glycan biosynthesis and metabolism

Genes:
  HPG27_1157: serine acetyl transferase [K00640; EC 2.3.1.30]
